Glutathione metabolism in Enterococcus faecalis T5
Subsystem of AGORA2 Enterococcus faecalis T5, a genome-scale metabolic model of Enterococcus faecalis T5, version 2.01. It holds 4 reactions and 4 genes.

- L-cysteinylglycine + Water → L-cysteine + Glycine in the cytosol. Alanyl Aminopeptidase (Cys-Gly) (EC 3.4.11.1, 3.4.11.2, 3.4.11.23, 3.4.13.-, 3.4.13.18), encoded by map [WMS_RS13535] or WMS_RS08380.
- ATP + L-cysteine + L-glutamate → ADP + gamma-L-Glutamyl-L-cysteine + proton + hydrogenphosphate in the cytosol. Gamma-Glutamylcysteine Synthetase (EC 6.3.2.2), encoded by gshAB [WMS_RS03150].
- ATP + gamma-L-Glutamyl-L-cysteine + Glycine → ADP + Reduced glutathione + proton + hydrogenphosphate in the cytosol. Glutathione Synthetase (EC 6.3.2.3), encoded by gshAB [WMS_RS03150].
- 2 Reduced glutathione + Nicotinamide adenine dinucleotide phosphate ⇌ Oxidized glutathione + proton + Nicotinamide adenine dinucleotide phosphate - reduced in the cytosol. glutathione disulfide reductase (EC 1.8.1.7), encoded by gor [WMS_RS03955].